Unassigned in Salmonella enterica subsp enterica serovar Pomona str ATCC 10729
Subsystem of AGORA2 Salmonella enterica subsp enterica serovar Pomona str ATCC 10729, a genome-scale metabolic model of Salmonella enterica subsp enterica serovar Pomona str ATCC 10729, version 2.01. It holds 6 reactions and 14 genes.

1. Oxaloacetate Decarboxylase, EC 1.1.1.38, 1.1.1.40, 4.1.1.-, 4.1.1.3
   H+ + Oxaloacetate => CO2 + Pyruvate  (cytosol)
   Genes: (SEEPO729_RS18660 or SEEPO729_RS02385) or (SEEPO729_RS02390 or SEEPO729_RS18665) or (SEEPO729_RS02395 or SEEPO729_RS18670)

2. Propanoate:CoA ligase (AMP-forming) irreversible
   ATP + H+ + Propionate => Propinol adenylate + Diphosphate  (cytosol)
   Genes: SEEPO729_RS20685

3. Propinol Adenylate:Coa Ligase (AMP-Forming) Ec:6.2.1.17 Ec:6.2.1.1
   Propinol adenylate + CoA <=> AMP + H+ + Propanoyl-CoA  (cytosol)
   Genes: SEEPO729_RS20685

4. ATP:(R)-Glycerate 3-Phosphotransferase Ec:2.7.1.31
   ATP + D-glycerate => 3-Phospho-D-glycerate + ADP + H+  (cytosol)
   Genes: (SEEPO729_RS06310 or WP_000706382.1 or SEEPO729_RS04520 or WP_000706486.1) or (SEEPO729_RS06590 or SEEPO729_RS11875)

5. Isocitrate:NADP+ Oxidoreductase (Decarboxylating) Ec:1.1.1.42
   Isocitrate + NADP+ <=> oxalatosuccinate(3-) + H+ + NADPH  (cytosol)
   Genes: SEEPO729_RS12950

6. Oxalosuccinate:NADP+ Oxidoreductase (Decarboxylating) Ec:1.1.1.42
   oxalatosuccinate(3-) + H+ => 2-Oxoglutarate + CO2  (cytosol)
   Genes: SEEPO729_RS12950